Biosynthesis of nucleotide sugars - Cryptotermes secundus (drywood termite)
KEGG pathway csec01250
Organism: Cryptotermes secundus (drywood termite) (Eukaryotes > Animals > Insects > other Insecta)
Projected from a reference pathway through KEGG orthologs, so not all of it need apply to this organism.
Class: Pathway map

## UDP-GlcNAc biosynthesis, eukaryotes, Fru-6P => UDP-GlcNAc (module M00892, complete in this genome)
1) D-Fructose 6-phosphate => D-Glucosamine 6-phosphate. L-Glutamine + D-Fructose 6-phosphate <=> L-Glutamate + D-Glucosamine 6-phosphate (R00768, EC 2.6.1.16). Catalysed by glutamine---fructose-6-phosphate transaminase (isomerizing): 111869315.
2) D-Glucosamine 6-phosphate => N-Acetyl-D-glucosamine 6-phosphate. Acetyl-CoA + D-Glucosamine 6-phosphate <=> CoA + N-Acetyl-D-glucosamine 6-phosphate (R02058, EC 2.3.1.4). Catalysed by glucosamine-phosphate N-acetyltransferase: Gnpnat (111863092).
3) N-Acetyl-D-glucosamine 6-phosphate <=> N-Acetyl-alpha-D-glucosamine 1-phosphate (R08193, EC 5.4.2.3). Catalysed by phosphoacetylglucosamine mutase: nst (111868187).
4) N-Acetyl-alpha-D-glucosamine 1-phosphate => UDP-N-acetyl-alpha-D-glucosamine. UTP + N-Acetyl-alpha-D-glucosamine 1-phosphate <=> Diphosphate + UDP-N-acetyl-alpha-D-glucosamine (R00416, EC 2.7.7.23). Catalysed by UDP-N-acetylglucosamine/UDP-N-acetylgalactosamine diphosphorylase: mmy (111870745).

## UDP-Glc biosynthesis, Glc => UDP-Glc (module M00549, complete in this genome)
1) alpha-D-Glucose => alpha-D-Glucose 6-phosphate. ATP + alpha-D-Glucose <=> ADP + alpha-D-Glucose 6-phosphate (R01786, EC 2.7.1.1). Catalysed by hexokinase: 111864979, Hex-A (111875692).
2) alpha-D-Glucose 6-phosphate => D-Glucose 1-phosphate. D-Glucose 1-phosphate <=> alpha-D-Glucose 6-phosphate (R00959, EC 5.4.2.2). Catalysed by phosphoglucomutase: Pgm2a (111862699), Pgm1 (111871094).
3) D-Glucose 1-phosphate => UDP-glucose. UTP + D-Glucose 1-phosphate <=> Diphosphate + UDP-glucose (R00289, EC 2.7.7.9). Catalysed by UTP--glucose-1-phosphate uridylyltransferase: UGP (111863910).

## GDP-Man biosynthesis, Man => GDP-Man (module M01015, complete in this genome)
1) D-Mannose => D-Mannose 6-phosphate. ATP + D-Mannose <=> ADP + D-Mannose 6-phosphate (R01326, EC 2.7.1.1). Catalysed by hexokinase: 111864979, Hex-A.
2) D-Mannose 6-phosphate <=> D-Mannose 1-phosphate (R01818, EC 5.4.2.8). Catalysed by phosphomannomutase: Pmm2 (111862268).
3) D-Mannose 1-phosphate => GDP-mannose. GTP + D-Mannose 1-phosphate <=> Diphosphate + GDP-mannose (R00885, EC 2.7.7.13). Catalysed by mannose-1-phosphate guanylyltransferase: Gmppa (111863518), Gmppb (111864210).

## UDP-Gal biosynthesis, Gal => UDP-Gal (module M00554, complete in this genome)
1) alpha-D-Galactose => alpha-D-Galactose 1-phosphate. ATP + alpha-D-Galactose <=> ADP + alpha-D-Galactose 1-phosphate (R01092, EC 2.7.1.6). Catalysed by galactokinase: 111875272.
2) alpha-D-Galactose 1-phosphate => UDP-alpha-D-galactose. UDP-glucose + alpha-D-Galactose 1-phosphate <=> D-Glucose 1-phosphate + UDP-alpha-D-galactose (R00955, EC 2.7.7.12). Catalysed by UDPglucose--hexose-1-phosphate uridylyltransferase: Galt (111864548).

## GDP-L-Fuc biosynthesis, GDP-Man => GDP-L-Fuc (module M01016, complete in this genome)
1) GDP-mannose => GDP-4-dehydro-6-deoxy-D-mannose. GDP-mannose <=> GDP-4-dehydro-6-deoxy-D-mannose + H2O (R00888, EC 4.2.1.47). Catalysed by GDPmannose 4,6-dehydratase: Gmd (111865397).
2) GDP-4-dehydro-6-deoxy-D-mannose => GDP-L-fucose. GDP-L-fucose + NADP+ <=> GDP-4-dehydro-6-deoxy-D-mannose + NADPH + H+ (R05692, EC 1.1.1.271). Catalysed by GDP-L-fucose synthase: Gmer (111870332).

## UDP-Xyl/L-Ara biosynthesis, UDP-Glc => UDP-Xyl => UDP-L-Ala (module M00997, partly present)
1) UDP-glucose => UDP-glucuronate. UDP-glucose + H2O + 2 NAD+ <=> UDP-glucuronate + 2 NADH + 2 H+ (R00286, EC 1.1.1.22). Catalysed by UDPglucose 6-dehydrogenase: sgl (111865617).
2) UDP-glucuronate => UDP-D-xylose. UDP-glucuronate <=> UDP-D-xylose + CO2 (R01384, EC 4.1.1.35). Catalysed by UDP-glucuronate decarboxylase: Uxs (111875329).
3) UDP-D-xylose <=> UDP-L-arabinose. Reaction R01473. No gene is listed for this step.

## Further reactions
* N-Acetyl-D-mannosamine 6-phosphate => N-Acetylneuraminate 9-phosphate. N-Acetylneuraminate 9-phosphate + Orthophosphate <=> N-Acetyl-D-mannosamine 6-phosphate + Phosphoenolpyruvate + H2O (R04435, EC 2.5.1.56, 2.5.1.57). Catalysed by sialic acid synthase: NANS (111874253).
* N-Acetylneuraminate <=> CMP-N-acetylneuraminate. CTP + N-Acetylneuraminate <=> Diphosphate + CMP-N-acetylneuraminate (R01117, EC 2.7.7.43). Catalysed by N-acylneuraminate/3-deoxy-D-glycero-D-galacto-nononate cytidylyltransferase: Csas (111868098).
* D-Fructose 6-phosphate <=> D-Mannose 6-phosphate. D-Mannose 6-phosphate <=> D-Fructose 6-phosphate (R00772, EC 5.3.1.8). Catalysed by mannose-6-phosphate isomerase: Mpi (111867411).
* N-Acetyl-alpha-D-galactosamine 1-phosphate => UDP-N-acetyl-D-galactosamine. UTP + N-Acetyl-alpha-D-galactosamine 1-phosphate <=> Diphosphate + UDP-N-acetyl-D-galactosamine (R10183, EC 2.7.7.83). Catalysed by UDP-N-acetylglucosamine/UDP-N-acetylgalactosamine diphosphorylase: mmy.
* D-Mannose 6-phosphate => 3-Deoxy-D-glycero-D-galacto-non-2-ulopyranosonate 9-phosphate. Phosphoenolpyruvate + D-Mannose 6-phosphate + H2O <=> 3-Deoxy-D-glycero-D-galacto-non-2-ulopyranosonate 9-phosphate + Orthophosphate (R11439, EC 2.5.1.132). Catalysed by sialic acid synthase: NANS.
* 3-Deoxy-D-glycero-D-galacto-non-2-ulopyranosonate => CMP-3-deoxy-D-glycero-D-galacto-non-2-ulopyranosonate. CTP + 3-Deoxy-D-glycero-D-galacto-non-2-ulopyranosonate <=> Diphosphate + CMP-3-deoxy-D-glycero-D-galacto-non-2-ulopyranosonate (R11441, EC 2.7.7.92). Catalysed by N-acylneuraminate/3-deoxy-D-glycero-D-galacto-nononate cytidylyltransferase: Csas.
* myo-Inositol => D-Glucuronate. myo-Inositol + Oxygen <=> D-Glucuronate + H2O (R01184, EC 1.13.99.1). Catalysed by inositol oxygenase: 111868741.
* N-Acetyl-D-glucosamine => N-Acetyl-D-glucosamine 6-phosphate. ATP + N-Acetyl-D-glucosamine <=> ADP + N-Acetyl-D-glucosamine 6-phosphate (R01201, EC 2.7.1.59). Catalysed by N-acetylglucosamine kinase: 111861348.
* UDP-glucose <=> UDP-alpha-D-galactose (R00291, EC 5.1.3.2). Catalysed by UDP-glucose 4-epimerase: 111863248, Gale (111867525).
* alpha-D-Glucose 6-phosphate <=> D-Fructose 6-phosphate (R13199, EC 5.3.1.9). Catalysed by glucose-6-phosphate isomerase: Pgi (111870814).
* D-Fructose => D-Fructose 6-phosphate. ATP + D-Fructose <=> ADP + D-Fructose 6-phosphate (R00760, EC 2.7.1.1). Catalysed by hexokinase: 111864979, Hex-A.
* D-Glucosamine => D-Glucosamine 6-phosphate. ATP + D-Glucosamine <=> ADP + D-Glucosamine 6-phosphate (R01961, EC 2.7.1.1). Catalysed by hexokinase: 111864979, Hex-A.
* N-Acetyl-D-galactosamine => N-Acetyl-alpha-D-galactosamine 1-phosphate. N-Acetyl-D-galactosamine + ATP <=> N-Acetyl-alpha-D-galactosamine 1-phosphate + ADP (R08967, EC 2.7.1.157). Catalysed by N-acetylgalactosamine kinase: Galk (111874212).

## Modules complete in this genome
* UDP-Glc biosynthesis, Glc => UDP-Glc (M00549)
* UDP-Gal biosynthesis, Gal => UDP-Gal (M00554)
* UDP-GlcNAc biosynthesis, eukaryotes, Fru-6P => UDP-GlcNAc (M00892)
* GDP-L-Fuc biosynthesis, GDP-Man => GDP-L-Fuc (M01016)
* UDP-GlcNAc biosynthesis, GlcNAc => UDP-GlcNAc (M01003)
* GDP-Man biosynthesis, Man => GDP-Man (M01015)
* GDP-Man biosynthesis, Fru-6P => GDP-Man (M01000)
